Pathway: RNA polymerase - Salmonella enterica subsp. arizonae
KEGG pathway ses03020
Organism: Salmonella enterica subsp. arizonae (Prokaryotes > Bacteria > Enterobacteria > Salmonella)
Projected from a reference pathway through KEGG orthologs, so not all of it need apply to this organism.
Class: Genetic Information Processing > Transcription

Genes:
* SARI_03509: hypothetical protein [K03043; EC 2.7.7.6]
* SARI_03508: hypothetical protein [K03046; EC 2.7.7.6]
* SARI_04213: hypothetical protein [K03040; EC 2.7.7.6]
* SARI_03898: hypothetical protein [K03060; EC 2.7.7.6]
